AGORA2 Blautia nov ERR2230136: CoA synthesis
Organism: Blautia nov ERR2230136
8 reactions and 8 genes.

- apoprotein + Coenzyme A => acyl carrier protein + proton + adenosine 3,5-bismonophosphate(4-) in the cytosol. acyl-carrier protein synthase (EC 2.7.8.7), no gene assigned.
- 2-Dehydropantoate + proton + Nicotinamide adenine dinucleotide phosphate - reduced <=> Nicotinamide adenine dinucleotide phosphate + (R)-Pantoate in the cytosol. 2 dehydropantoate 2 reductase (EC 1.1.1.169), encoded by ERR2230136.contigs.RAST.CDS.1110 or (ERR2230136.contigs.RAST.CDS.1987 or ERR2230136.contigs.RAST.CDS.1986 or ERR2230136.contigs.RAST.CDS.751).
- ATP + (R)-Pantothenate => D-4-Phosphopantothenate + ADP + proton in the cytosol. Pantothenate Kinase (EC 2.7.1.33), encoded by ERR2230136.contigs.RAST.CDS.670.
- D-4-Phosphopantothenate + ATP + L-cysteine => N-((R)-4-Phosphopantothenoyl)-L-cysteine + AMP + proton + Diphosphate in the cytosol. Phosphopantothenate-Cysteine Ligase (EC 6.3.2.-, 6.3.2.5), encoded by ERR2230136.contigs.RAST.CDS.672.
- N-((R)-4-Phosphopantothenoyl)-L-cysteine + proton => Carbon dioxide + Pantetheine 4-phosphate in the cytosol. Phosphopantothenoylcysteine Decarboxylase (EC 4.1.1.36), encoded by ERR2230136.contigs.RAST.CDS.672 and ERR2230136.contigs.RAST.CDS.672.
- ATP + proton + Pantetheine 4-phosphate => Dephospho-CoA + Diphosphate in the cytosol. Phosphopantetheine Adenylyltransferase (Ec 2.7.7.3), encoded by ERR2230136.contigs.RAST.CDS.2907.
- ATP + Dephospho-CoA => ADP + Coenzyme A + proton in the cytosol. Dephospho Coenzyme A Kinase (EC 2.7.1.24), encoded by ERR2230136.contigs.RAST.CDS.2798.
- D-4-Phosphopantothenate + CTP + L-cysteine => N-((R)-4-Phosphopantothenoyl)-L-cysteine + CMP + proton + Diphosphate in the cytosol. (R)-4-Phosphopantothenate:L-Cysteine Ligase Ec:6.3.2.5, encoded by ERR2230136.contigs.RAST.CDS.672.

Genes: ERR2230136.contigs.RAST.CDS.2798, ERR2230136.contigs.RAST.CDS.1110, ERR2230136.contigs.RAST.CDS.1987, ERR2230136.contigs.RAST.CDS.1986, ERR2230136.contigs.RAST.CDS.751, ERR2230136.contigs.RAST.CDS.670, ERR2230136.contigs.RAST.CDS.672, ERR2230136.contigs.RAST.CDS.2907